Generated by homology with MetaCyc database (JunGeng/Microbiota-D3): N10-formyl-tetrahydrofolate biosynthesis
Organism: Ruminococcus sp. 5
6 reactions and 7 genes.

1. cob(I)alamin-dependent methionine synthase (HOMOCYSMETB12-RXN), EC 2.1.1.13
   5-METHYL-THF-GLU-N + L-homocysteine → L-methionine + H4PteGlun  (system)
   Genes: WP_020993961.1

2. serine hydroxymethyltransferase;5,10-methylenetetrahydrofolate:glycine hydroxymethyltransferase (GLYOHMETRANS-RXN), EC 2.1.2.1
   L-serine + H4PteGlun ⇌ glycine + (-)CH2H4folate + H2O  (system)
   Genes: WP_008705668.1

3. 5,10-methylenetetrahydrofolate reductase;methylene tetrahydrofolate reductase (1.5.1.20-RXN), EC 1.5.1.20
   (-)CH2H4folate + NADH + H+ → 5-METHYL-THF-GLU-N + NAD+  (system)
   Genes: WP_008706435.1 or WP_020993882.1

4. dTMP synthase;thymidylate synthase;5,10-methylenetetrahydrofolate:dUMP C-methyltransferase (THYMIDYLATESYN-RXN), EC 2.1.1.45
   dUMP + (-)CH2H4folate → DIHYDROFOLATE-GLU-N + dTMP  (system)
   Genes: WP_008705727.1

5. NADP-dependent methylene tetrahydrofolate dehydrogenase;NADP+-dependent methylenetetrahydrofolate dehydrogenase;NADP-dependent methylenetetrahydrofolate dehydrogenase;5,10-methylenetetrahydrofolate:NADP+ oxidoreductase (METHYLENETHFDEHYDROG-NADP-RXN), EC 1.5.1.5
   (-)CH2H4folate + NADP+ ⇌ 5-10-METHENYL-THF-GLU-N + NADPH  (system)
   Genes: WP_008703871.1

6. methenyl tetrahydrofolate cyclohydrolase;methenyltetrahydrofolate cyclohydrolase;5,10-methenyltetrahydrofolate 5-hydrolase (decyclizing);5,10-methenyl-tetrahydropteroyl-[gamma-Glu] 5-hydrolase (decyclizing) (METHENYLTHFCYCLOHYDRO-RXN), EC 3.5.4.9
   5-10-METHENYL-THF-GLU-N + H2O ⇌ FORMYL-THF-GLU-N + H+  (system)
   Genes: WP_008703871.1 or WP_008703872.1

Genes: WP_020993961.1, WP_008705668.1, WP_008706435.1, WP_020993882.1, WP_008705727.1, WP_008703871.1, WP_008703872.1